Biotin metabolism in Fusobacterium mortiferum
Subsystem of Fusobacterium_mortiferum (ChildrenGutMicrobialGEMs), a genome-scale metabolic model of Fusobacterium mortiferum. It holds 3 reactions.

1. 6-Carboxyhexanoyl-CoA:L-alanine C-carboxyhexanoyltransferase (rxn02297), EC 2.3.1.47
   H+ + L-Alanine + Pimeloyl-CoA => CoA + CO2 + 8-Amino-7-oxononanoate  (cytosol)

2. S-Adenosyl-L-methionine:8-amino-7-oxononanoate aminotransferase (rxn02312), EC 2.6.1.62
   S-Adenosyl-L-methionine + 8-Amino-7-oxononanoate <=> 7-8-Diaminononanoate + S-Adenosyl-4-methylthio-2-oxobutanoate  (cytosol)

3. 7,8-Diaminononanoate:carbon-dioxide cyclo-ligase (rxn02277), EC 6.3.3.3
   ATP + CO2 + 7-8-Diaminononanoate => 3 H+ + ADP + Phosphate + Dethiobiotin  (cytosol)